Plant polysaccharide degradation in Salmonella enterica subsp enterica serovar Enteritidis str CHS44
Subsystem of AGORA2 Salmonella enterica subsp enterica serovar Enteritidis str CHS44, a genome-scale metabolic model of Salmonella enterica subsp enterica serovar Enteritidis str CHS44, version 2.01. It holds 6 reactions and 4 genes.

- Apigenin 7-O-beta-D-glucoside + UDP-apiose <=> Apigenin 7-O-[beta-D-apiosyl-(1->2)-beta-D-glucoside] + H+ + UDP in the cytosol. UDP-apiose:apigenin 7-O-beta-D-glucoside 2-O-beta-D-apiofuranosyltransferase, encoded by SEECHS44_RS39140.
- Arabinotriose + 2 H2O => 3 L-arabinose in the periplasm. arabinotriose arabinosidase, periplasmatic, no gene assigned.
- L-arabinose + ATP <=> ADP + beta-L-Arabinose 1-phosphate in the cytosol. ATP:L-arabinose 1-phosphotransferase, encoded by SEECHS44_RS29755 or WP_000143967.1.
- H2O + Melibiose => D-Galactose + D-glucose in the cytosol. a-galactosidase (melibiose) (EC 3.2.1.22), encoded by SEECHS44_RS40710.
- H2O + Stachyose <=> D-Galactose + Raffinose in the cytosol. a-galactosidase (stachyose) (EC 3.2.1.22), encoded by SEECHS44_RS40710.
- H2O + Raffinose => D-Galactose + Sucrose in the cytosol. Raffinose galactohydrolase (EC 3.2.1.22), encoded by SEECHS44_RS40710.

Genes: SEECHS44_RS39140, SEECHS44_RS29755, WP_000143967.1, SEECHS44_RS40710